One subsystem of Path2Models BMID000000140425, a genome-scale metabolic model of Gramella forsetii (strain KT0803): 5 reactions and 9 genes.
The model assigns no subsystems; reactions are grouped by the KEGG pathway of their KEGG reaction, so a group may be only a fragment of its pathway. Arrows are two-way because the pipeline did not curate directions.

1. L-Alanine:NAD+ oxidoreductase (deaminating), EC 1.4.1.1
   H2O + L-alanine zwitterion + NAD(+) <=> H(+) + NADH(2-) + NH4(+) + pyruvate  (intracellular)
   Genes: GFO_1781 or MetaCyc_GI79_1781_MONOMER
   KEGG R00396

2. L-glutamate:NAD+ oxidoreductase (deaminating), EC 1.4.1.2, 1.4.1.3, 1.4.1.4
   H2O + NAD(+) + L-glutamate <=> H(+) + NADH(2-) + NH4(+) + 2-oxoglutarate  (intracellular)
   Genes: GFO_0726 or GFO_3186 or GFO_0391 or GFO_2909 or GFO_2931
   KEGG R00243

3. (5-L-glutamyl)-peptide:taurine 5-glutamyltransferase, EC 2.3.2.2
   taurine + (5-L-Glutamyl)-peptide <=> a peptide + 5-Glutamyl-taurine  (intracellular)
   Genes: GFO_1955
   KEGG R01687

4. ATP:acetate phosphotransferase, EC 2.7.2.1, 2.7.2.15
   acetyl phosphate(2-) + ADP <=> acetate + ATP  (intracellular)
   KEGG R00315

5. acetyl-CoA:phosphate acetyltransferase, EC 2.3.1.8
   CoA + acetyl phosphate(2-) <=> acetyl-CoA(4-) + phosphate  (intracellular)
   Genes: MetaCyc_GI79_179_MONOMER
   KEGG R00230

Subsystem: Taurine and hypotaurine metabolism